One subsystem of Lactobacillus plantarum 4_3 (Tjmoutinho/Lactobacillus), a genome-scale metabolic model of Lactiplantibacillus plantarum 4_3: 6 reactions and 5 genes.
The model file names no subsystems; reactions are grouped by the subsystem or pathway that their identifiers have in BiGG, VMH, KEGG or MetaCyc, so a group may be only a fragment of its pathway.

reaction | equation | compartment | EC | gene rule | PMID
chenodeoxycholoyltaurine amidohydrolase | H2O + Taurochenodeoxycholate <-> Taurine + Chenodiol | cytosol | 3.5.1.24, 3.5.1.74 | 1382366_._3_._peg_._2045 | -
Taurocholate amidohydrolase | H2O + Taurocholate <-> Taurine + Cholate | cytosol | 3.5.1.24 | 1382366_._3_._peg_._2045 | -
Glycocholate amidohydrolase | H2O + Glycocholate <-> Glycine + Cholate | cytosol | 3.5.1.24 | 1382366_._3_._peg_._2045 | -
Glycochenodeoxycholate amidohydrolase | H2O + Glycochenodeoxycholate <-> Glycine + Chenodiol | cytosol | 3.5.1.24 | 1382366_._3_._peg_._2045 | -
3alpha,7alpha,12alpha-trihydroxy-5beta-cholanoyl-CoA:propanoyl-CoA C-acyltransferase | Propionyl-CoA + Choloyl-CoA <-> CoA + 3alpha,7alpha,12alpha-Trihydroxy-5beta-24-oxocholestanoyl-CoA | cytosol | 2.3.1.176 | 1382366_._3_._peg_._1888 or 1382366_._3_._peg_._2089 or 1382366_._3_._peg_._234 or 1382366_._3_._peg_._2656 | -
Propanoyl-CoA:acetyl-CoA C-acyltransferase | Propionyl-CoA + Chenodeoxycholoyl-CoA <-> CoA + 3alpha,7alpha-Dihydroxy-5beta-24-oxocholestanoyl-CoA | cytosol | 2.3.1.176 | 1382366_._3_._peg_._1888 or 1382366_._3_._peg_._2089 or 1382366_._3_._peg_._234 or 1382366_._3_._peg_._2656 | -

Subsystem: Primary bile acid biosynthesis